bin57.mdl (vicru93/Community-scale-metabolic-modelling-in-AD): Arginine and proline metabolism
Organism: an organism or community that the file does not name
16 reactions and 28 genes.
The model file names no subsystems; reactions are grouped by the subsystem or pathway that their identifiers have in BiGG, VMH, KEGG or MetaCyc, so a group may be only a fragment of its pathway.

reaction | equation | compartment | EC | gene rule | PMID
L-Arginine iminohydrolase | H2O + L-Arginine => NH3 + Citrulline | cytosol | 3.5.3.6 | bin57.fa_assembly.RAST.CDS.451_mRNA and bin57.fa_assembly.RAST.CDS.451 | -
N2-Acetyl-L-ornithine:2-oxoglutarate aminotransferase | 2-Oxoglutarate + N-Acetylornithine <=> L-Glutamate + 2-Acetamido-5-oxopentanoate | cytosol | 2.6.1.11 | bin57.fa_assembly.RAST.CDS.727 and bin57.fa_assembly.RAST.CDS.727_mRNA | -
ATP:L-glutamate 5-phosphotransferase | ATP + L-Glutamate => ADP + L-Glutamyl 5-phosphate | cytosol | 2.7.2.11 | bin57.fa_assembly.RAST.CDS.1626 and bin57.fa_assembly.RAST.CDS.1626_mRNA and bin57.fa_assembly.RAST.CDS.1135 | -
L-glutamate-5-semialdehyde:NADP+ 5-oxidoreductase (phosphorylating) | NADPH + H+ + L-Glutamyl 5-phosphate => NADP + Phosphate + L-Glutamate5-semialdehyde | cytosol | 1.2.1.41 | bin57.fa_assembly.RAST.CDS.1136 and bin57.fa_assembly.RAST.CDS.1136_mRNA | -
L-glutamate 5-semialdehyde dehydratase (spontaneous) | L-Glutamate5-semialdehyde => H2O + H+ + 1-Pyrroline-5-carboxylate | cytosol | - | - | -
L-Proline:NADP+ 5-oxidoreductase | NADP + L-Proline <=> NADPH + 2 H+ + 1-Pyrroline-5-carboxylate | cytosol | 1.5.1.2 | bin57.fa_assembly.RAST.CDS.781 and bin57.fa_assembly.RAST.CDS.1933 and bin57.fa_assembly.RAST.CDS.1933_mRNA and bin57.fa_assembly.RAST.CDS.781_mRNA | -
L-Proline:NAD+ 5-oxidoreductase | NAD + L-Proline <=> NADH + 2 H+ + 1-Pyrroline-5-carboxylate | cytosol | 1.5.1.2 | bin57.fa_assembly.RAST.CDS.781 and bin57.fa_assembly.RAST.CDS.1933 and bin57.fa_assembly.RAST.CDS.1933_mRNA and bin57.fa_assembly.RAST.CDS.781_mRNA | -
Acetyl-CoA:L-glutamate N-acetyltransferase | Acetyl-CoA + L-Glutamate => CoA + H+ + N-Acetyl-L-glutamate | cytosol | 2.3.1.1 | bin57.fa_assembly.RAST.CDS.729 or (bin57.fa_assembly.RAST.CDS.1103_mRNA and bin57.fa_assembly.RAST.CDS.1103) | -
N2-Acetyl-L-ornithine:L-glutamate N-acetyltransferase | L-Glutamate + N-Acetylornithine <=> Ornithine + N-Acetyl-L-glutamate | cytosol | 2.3.1.35 | bin57.fa_assembly.RAST.CDS.729 | -
Carbamoyl-phosphate:L-ornithine carbamoyltransferase | Ornithine + Carbamoylphosphate => Phosphate + H+ + Citrulline | cytosol | 2.1.3.3 | bin57.fa_assembly.RAST.CDS.726_mRNA and bin57.fa_assembly.RAST.CDS.726 and bin57.fa_assembly.RAST.CDS.450_mRNA and bin57.fa_assembly.RAST.CDS.450 | -
L-ornithine carboxy-lyase (putrescine-forming) | Ornithine + H+ => CO2 + Putrescine | cytosol | 4.1.1.17 | - | -
ATP:N-acetyl-L-glutamate 5-phosphotransferase | ATP + N-Acetyl-L-glutamate <=> ADP + n-acetylglutamyl-phosphate | cytosol | 2.7.2.8 | bin57.fa_assembly.RAST.CDS.728 and bin57.fa_assembly.RAST.CDS.728_mRNA | -
N-acetyl-L-glutamate-5-semialdehyde:NADP+ 5-oxidoreductase (phosphrylating) | NADPH + H+ + n-acetylglutamyl-phosphate => NADP + Phosphate + 2-Acetamido-5-oxopentanoate | cytosol | 1.2.1.38 | bin57.fa_assembly.RAST.CDS.730_mRNA and bin57.fa_assembly.RAST.CDS.730 | -
4-Aminobutyraldehyde:NAD+ oxidoreductase | H2O + NADP + 4-Aminobutanal => NADPH + 2 H+ + GABA | cytosol | 1.2.1.3 | bin57.fa_assembly.RAST.CDS.1984 and bin57.fa_assembly.RAST.CDS.1891_mRNA and bin57.fa_assembly.RAST.CDS.1984_mRNA and bin57.fa_assembly.RAST.CDS.1891 | -
4-aminobutanal:NAD+ 1-oxidoreductase | H2O + NAD + 4-Aminobutanal => NADH + 2 H+ + GABA | cytosol | 1.2.1.3, 1.2.1.-, 1.2.1.19 | bin57.fa_assembly.RAST.CDS.1984 and bin57.fa_assembly.RAST.CDS.1891_mRNA and bin57.fa_assembly.RAST.CDS.1984_mRNA and bin57.fa_assembly.RAST.CDS.1891 | -
rxn05129 | Phosphocreatine => Phosphate + Creatinine | cytosol | - | - | -

Genes: bin57.fa_assembly.RAST.CDS.1626, bin57.fa_assembly.RAST.CDS.1626_mRNA, bin57.fa_assembly.RAST.CDS.1135, bin57.fa_assembly.RAST.CDS.729, bin57.fa_assembly.RAST.CDS.1103_mRNA, bin57.fa_assembly.RAST.CDS.1103, bin57.fa_assembly.RAST.CDS.451_mRNA, bin57.fa_assembly.RAST.CDS.451, bin57.fa_assembly.RAST.CDS.727, bin57.fa_assembly.RAST.CDS.727_mRNA, bin57.fa_assembly.RAST.CDS.728, bin57.fa_assembly.RAST.CDS.728_mRNA, bin57.fa_assembly.RAST.CDS.781, bin57.fa_assembly.RAST.CDS.1933, bin57.fa_assembly.RAST.CDS.1933_mRNA, bin57.fa_assembly.RAST.CDS.781_mRNA, bin57.fa_assembly.RAST.CDS.1984, bin57.fa_assembly.RAST.CDS.1891_mRNA, bin57.fa_assembly.RAST.CDS.1984_mRNA, bin57.fa_assembly.RAST.CDS.1891, bin57.fa_assembly.RAST.CDS.1136, bin57.fa_assembly.RAST.CDS.1136_mRNA, bin57.fa_assembly.RAST.CDS.730_mRNA, bin57.fa_assembly.RAST.CDS.730, bin57.fa_assembly.RAST.CDS.726_mRNA, bin57.fa_assembly.RAST.CDS.726, bin57.fa_assembly.RAST.CDS.450_mRNA, bin57.fa_assembly.RAST.CDS.450